One subsystem of E. coli pyk5h (JBEI/jqmm), a genome-scale metabolic model of Escherichia coli str. K-12 substr. MG1655: 8 reactions and 11 genes.

1. Phosphoglycerate dehydrogenase, EC 1.1.1.95
   3 Phospho D glycerate + NAD+ => 3 Phosphohydroxypyruvate + H + Nicotinamide adenine dinucleotide reduced  (cytosol)
   Genes: serA [b2913]

2. Phosphoserine transaminase, EC 2.6.1.52
   3 Phosphohydroxypyruvate + L Glutamate => 2 Oxoglutarate + O Phospho L serine  (cytosol)
   Genes: serC [b0907]

3. Phosphoserine phosphatase (L-serine), EC 3.1.3.3
   H2O + O Phospho L serine => Phosphate + L Serine  (cytosol)
   Genes: serB [b4388]

4. GHMT2
   L Serine + 5 6 7 8 Tetrahydrofolate => Glycine + H2O + 5 10 Methylenetetrahydrofolate  (cytosol)
   Genes: glyA [b2551]

5. L-serine deaminase, EC 4.3.1.15, 4.3.1.17, 4.3.1.19
   L Serine => Ammonium + Pyruvate  (cytosol)
   Genes: sdaA [b1814] or sdaB [b2797] or tnaA [b3708] or (tdcG [b3111] and tdcG [b3112])

6. D-serine deaminase, EC 4.3.1.18
   D Serine => Ammonium + Pyruvate  (cytosol)
   Genes: dsdA [b2366]

7. L-threonine dehydrogenase, EC 1.1.1.103
   NAD+ + L Threonine => L 2 Amino 3 oxobutanoate + H + Nicotinamide adenine dinucleotide reduced  (cytosol)
   Genes: tdh [b3616]

8. GLYATi
   L 2 Amino 3 oxobutanoate + CoA => Acetyl CoA + Glycine  (cytosol)
   Genes: kbl [b3617]

Subsystem: Glycine and Serine Metabolism